One subsystem of HS_578T (SysBioChalmers/EnzymeConstrained_humanModels), a genome-scale metabolic model of Homo sapiens: 27 reactions and 23 genes.

- ribose-5-phosphate <=> ribulose-5-phosphate in the endoplasmic reticulum. HMR_4351 (EC 5.3.1.6), encoded by RPIA. PMID 14690456, 14988808, 15234337, 2843500.
- ribose-1-phosphate <=> ribose-5-phosphate in the cytosol. HMR_4354 (EC 5.4.2.2, 5.4.2.7), encoded by PGM1 or PGM2. PMID 14953458, 3023765, 5769188, 8050998.
- ATP + ribose-5-phosphate => AMP + H+ + PRPP in the cytosol. HMR_4052 (EC 2.7.6.1), encoded by PRPS2 or PRPS1. PMID 11101685, 7572345.
- ADP + H+ + ribose-5-phosphate <=> ATP + ribose in the cytosol. HMR_4350 (EC 2.7.1.15), encoded by BABAM2 or RBKS. PMID 13295274, 17618002.
- H+ + NADH + ribose <=> NAD+ + ribitol in the cytosol. HMR_4841 (EC 1.2.1.5), encoded by ALDH3B1 or ALDH1A3. PMID 15234337.
- ribose-5-phosphate <=> ribulose-5-phosphate in the cytosol. HMR_4352 (EC 5.3.1.6), encoded by RPIA. PMID 14690456, 14988808, 15234337, 2843500.
- D-xylulose-5-phosphate <=> ribulose-5-phosphate in the cytosol. HMR_4477 (EC 5.1.3.1), encoded by RPE. PMID 15234337, 234468, 2843500.
- 2 ribulose-5-phosphate <=> 2 D-xylulose-5-phosphate in the cytosol. Ribulose 5-Phosphate 3-Epimerase (EC 5.1.3.1), encoded by RPE. PMID 4382012, 13575411.
- D-xylulose-5-phosphate + erythrose-4-phosphate <=> fructose-6-phosphate + GAP in the cytosol. HMR_4404 (EC 2.2.1.1), encoded by TKT. PMID 234468, 2495942, 2843500, 3089282, 5141430, 7115375, 7154948, 9924800.
- GAP + sedoheptulose-7-phosphate <=> erythrose-4-phosphate + fructose-6-phosphate in the cytosol. HMR_4565 (EC 2.2.1.2), encoded by TALDO1. PMID 8549825.
- 2-deoxy-D-ribose-5-phosphate <=> acetaldehyde + GAP in the cytosol. HMR_4398 (EC 4.1.2.4), encoded by DERA. PMID 4989681, 9226884.
- D-xylulose-5-phosphate + ribose-5-phosphate <=> GAP + sedoheptulose-7-phosphate in the cytosol. HMR_4501 (EC 2.2.1.1), encoded by TKT. PMID 13385248, 2495942.
- ADP + H+ + sedoheptulose-1,7-bisphosphate <=> ATP + sedoheptulose-7-phosphate in the cytosol. HMR_4567 (EC 2.7.1.11), encoded by PFKP or PFKL or PFKM. PMID 4084320, 4272358.
- H+ + sedoheptulose-1,7-bisphosphate + UDP <=> sedoheptulose-7-phosphate + UTP in the cytosol. HMR_4568 (EC 2.7.1.11), encoded by PFKP or PFKL or PFKM. PMID 11945275.
- 2-deoxy-D-ribose-1-phosphate <=> 2-deoxy-D-ribose-5-phosphate in the cytosol. HMR_4710 (EC 5.4.2.7), encoded by PGM2 or ST20. PMID 3023765.
- ATP + deoxyribose => 2-deoxy-D-ribose-5-phosphate + ADP + H+ in the cytosol. HMR_8074 (EC 2.7.1.15), encoded by BABAM2 or RBKS.
- glucose-6-phosphate + NADP+ => glucono-1,5-lactone-6-phosphate + H+ + NADPH in the endoplasmic reticulum. HMR_4304 (EC 1.1.1.49), encoded by G6PD. PMID 15774558, 16756494, 2753047, 4169027.
- glucono-1,5-lactone-6-phosphate + H2O => 6-phospho-D-gluconate + H+ in the endoplasmic reticulum. HMR_4623 (EC 3.1.1.31), encoded by H6PD or PGLS. PMID 3858849, 3932573, 6852020, 971315.
- 6-phospho-D-gluconate + NADP+ => CO2 + NADPH + ribulose-5-phosphate in the endoplasmic reticulum. HMR_4473 (EC 1.1.1.44), encoded by PGD. PMID 12398160, 1504088, 15558954, 16756494, 2753047, 3943305, 6212636, 7194116, 7225115, 7623792.
- glucono-1,5-lactone-6-phosphate + H+ + NADH <=> glucose-6-phosphate + NAD+ in the endoplasmic reticulum. HMR_8653 (EC 3.1.1.31), encoded by H6PD or PGLS.
- glucono-1,5-lactone-6-phosphate + H+ + NADPH <=> glucose-6-phosphate + NADP+ in the cytosol. HMR_4306 (EC 1.1.1.49), encoded by G6PD. PMID 15774558, 16756494, 2753047, 4169027.
- 3 glucose-6-phosphate + 3 NADP+ => 3 glucono-1,5-lactone-6-phosphate + 3 H+ + 3 NADPH in the cytosol. Glucose 6-Phosphate Dehydrogenase, encoded by G6PD. PMID 4382012, 13575411.
- glucono-1,5-lactone-6-phosphate + H2O => 6-phospho-D-gluconate + H+ in the cytosol. HMR_4625 (EC 3.1.1.31), encoded by H6PD or PGLS. PMID 3858849, 3932573, 6852020, 971315.
- 6-phospho-D-gluconate + NADP+ => CO2 + NADPH + ribulose-5-phosphate in the cytosol. HMR_4474 (EC 1.1.1.44), encoded by PGD. PMID 12398160, 1504088, 15558954, 16756494, 2753047, 3943305, 6212636, 7194116, 7225115, 7623792.
- 6-phospho-D-gluconate + ADP + H+ <=> ATP + D-gluconic acid in the cytosol. HMR_4476 (EC 2.3.1.57), encoded by SAT1 or SAT2. PMID 10978316.
- 3 6-phospho-D-gluconate + 3 NADP+ => 3 CO2 + 3 NADPH + 3 ribulose-5-phosphate in the cytosol. Phosphogluconate Dehydrogenase (EC 1.1.1.44), encoded by PGD. PMID 4382012, 13575411.
- 3 glucono-1,5-lactone-6-phosphate + 3 H2O => 3 6-phospho-D-gluconate + 3 H+ in the cytosol. 6-Phosphogluconolactonase (EC 3.1.1.31), encoded by PGLS. PMID 4382012, 13575411.

Subsystem: Pentose phosphate pathway